BiGGr 562_64246: Reactions with no subsystem (part 1 of 5)
Organism: Escherichia coli (genome 562.64246)
578 reactions and 250 genes.

1. Glycogen synthase (ADPGlc) (__Ecoli_panGEMs__GLCS1)
   ADP alpha-D-glucoside(2-) -> ADP(3-) + Glycogen + hydron  (cytosol)
   Genes: GGCOJIHN_03862

2. Glycogen phosphorylase (__Ecoli_panGEMs__GLCP)
   Glycogen + phosphate -> D-glucopyranose 1-phosphate(2-)  (cytosol)
   Genes: GGCOJIHN_03863 or GGCOJIHN_03876

3. Maltodextrin phosphorylase (maltoheptaose) (__Ecoli_panGEMs__MLTP3)
   Maltoheptaose + phosphate <-> D-glucopyranose 1-phosphate(2-) + Maltohexaose  (cytosol)
   Genes: GGCOJIHN_03876

4. Maltodextrin phosphorylase (maltohexaose) (__Ecoli_panGEMs__MLTP2)
   Maltohexaose + phosphate <-> D-glucopyranose 1-phosphate(2-) + Maltopentaose  (cytosol)
   Genes: GGCOJIHN_03876

5. Maltodextrin glucosidase (maltopentaose) (__Ecoli_panGEMs__MLTG3)
   H2O + Maltopentaose -> D-glucopyranose + Maltotetraose  (cytosol)
   Genes: GGCOJIHN_02307

6. Maltodextrin glucosidase (maltotetraose) (__Ecoli_panGEMs__MLTG2)
   H2O + Maltotetraose -> D-glucopyranose + Maltotriose  (cytosol)
   Genes: GGCOJIHN_02307

7. Maltodextrin glucosidase (maltotriose) (__Ecoli_panGEMs__MLTG1)
   H2O + Maltotriose -> D-glucopyranose + maltose  (cytosol)
   Genes: GGCOJIHN_02307

8. Amylomaltase (maltopentaose) (__Ecoli_panGEMs__AMALT3)
   maltose + Maltopentaose -> D-glucopyranose + Maltohexaose  (cytosol)
   Genes: GGCOJIHN_03877

9. Maltodextrin glucosidase (maltohexaose) (__Ecoli_panGEMs__MLTG4)
   H2O + Maltohexaose -> D-glucopyranose + Maltopentaose  (cytosol)
   Genes: GGCOJIHN_02307

10. Maltodextrin phosphorylase (maltopentaose) (__Ecoli_panGEMs__MLTP1)
   Maltopentaose + phosphate <-> D-glucopyranose 1-phosphate(2-) + Maltotetraose  (cytosol)
   Genes: GGCOJIHN_03876

11. Amylomaltase (maltotetraose) (__Ecoli_panGEMs__AMALT2)
   maltose + Maltotetraose -> D-glucopyranose + Maltopentaose  (cytosol)
   Genes: GGCOJIHN_03877

12. Amylomaltase (maltohexaose) (__Ecoli_panGEMs__AMALT4)
   maltose + Maltohexaose -> D-glucopyranose + Maltoheptaose  (cytosol)
   Genes: GGCOJIHN_03877

13. Maltodextrin glucosidase (maltoheptaose) (__Ecoli_panGEMs__MLTG5)
   H2O + Maltoheptaose -> D-glucopyranose + Maltohexaose  (cytosol)
   Genes: GGCOJIHN_02307

14. Amylomaltase (maltotriose) (__Ecoli_panGEMs__AMALT1)
   maltose + Maltotriose -> D-glucopyranose + Maltotetraose  (cytosol)
   Genes: GGCOJIHN_03877

15. 1,4-alpha-glucan branching enzyme (glycogen -> bglycogen) (__Ecoli_panGEMs__GLBRAN2)
   Glycogen -> Branching glycogen  (cytosol)
   Genes: GGCOJIHN_03859

16. Glycogen phosphorylase (__Ecoli_panGEMs__GLCP2)
   Branching glycogen + phosphate -> D-glucopyranose 1-phosphate(2-)  (cytosol)
   Genes: GGCOJIHN_03876 or GGCOJIHN_03863

17. 1,4-alpha-glucan branching enzyme (glycogen -> bglycogen) (__Ecoli_panGEMs__GLBRAN2:2)
   Branching glycogen -> Glycogen  (cytosol)
   Genes: GGCOJIHN_03860

18. Biomass reaction (__Ecoli_panGEMs__BIOMASS_Ec_iML1515_WT_75p37M)
   0.000223 (6R)-10-formyltetrahydrofolate(2-) [cytosol] + 0.000223 2-demethylmenaquinol-8 [cytosol] + 2.5e-05 di-mu-sulfido-diiron(2+) [cytosol] + 0.000248 tetra-mu3-sulfido-tetrairon(2+) [cytosol] + 0.000223 5-Methyltetrahydrofolate [cytosol] + 0.000279 acetyl-CoA(4-) [cytosol] + 0.000223 cobamamide [cytosol] + 0.499149 L-alanine [cytosol] + 0.000223 (S)-S-adenosyl-L-methionine [cytosol] + 0.28742 L-argininium(1+) [cytosol] + 0.234232 L-asparagine [cytosol] + 0.234232 L-aspartate(1-) [cytosol] + 75.5522 ATP(4-) [cytosol] + 2e-06 biotinate [cytosol] + 0.004952 calcium(2+) [cytosol] + 0.000223 chorismate(2-) [cytosol] + 0.004952 chloride [cytosol] + 0.002944 Cardiolipin (tetrahexadecanoyl, n-C16:0) [periplasm] + 0.00229 Cardiolipin (tetrahexadec-9-enoyl, n-C16:1) [periplasm] + 0.00118 Cardiolipin (tetraoctadec-11-enoyl, n-C18:1) [periplasm] + 0.000168 coenzyme A(4-) [cytosol] + 2.4e-05 cobalt(2+) [cytosol] + 0.008151 Core oligosaccharide lipid A [extracellular space] + 0.129799 CTP(4-) [cytosol] + 0.000674 copper(2+) [cytosol] + 0.088988 L-cysteine zwitterion [cytosol] + 0.024805 dATP(4-) [cytosol] + 0.025612 dCTP(4-) [cytosol] + 0.025612 dGTP(4-) [cytosol] + 0.024805 dTTP(4-) [cytosol] + 0.000223 enterobactin [cytosol] + 0.000223 FAD [cytosol] + 0.006388 iron(2+) [cytosol] + 0.007428 iron(3+) [cytosol] + 0.255712 L-glutamine [cytosol] + 0.255712 L-glutamate(1-) [cytosol] + 0.595297 glycine [cytosol] + 0.154187 Glycogen [cytosol] + 0.000223 glutathionate(1-) [cytosol] + 0.209121 GTP(4-) [cytosol] + 70.0288 H2O [cytosol] + 0.000223 ferroheme o(2-) [cytosol] + 0.092056 L-histidine zwitterion [cytosol] + 0.282306 L-isoleucine zwitterion [cytosol] + 0.18569 potassium(1+) [cytosol] + 0.437778 L-leucine zwitterion [cytosol] + 3e-06 Lipoate (protein bound) [cytosol] + 0.333448 L-lysinium(1+) [cytosol] + 3.1e-05 malonyl-CoA(5-) [cytosol] + 0.149336 L-methionine [cytosol] + 0.008253 magnesium(2+) [cytosol] + 0.000223 (6R)-5,10-methylenetetrahydrofolate(2-) [cytosol] + 0.000658 manganese(2+) [cytosol] + 7e-06 molybdate [cytosol] + 7e-06 Molybdopterin cytosine dinucleotide [cytosol] + 7e-06 Molybdopterin guanine dinucleotide [cytosol] + 0.000223 menaquinol-8 [cytosol] + 0.001345 Two linked disacharide tripeptide murein units (uncrosslinked, middle of chain) [periplasm] + 0.000605 Two disacharide linked murein units, tripeptide crosslinked tetrapeptide (A2pm->D-ala) (middle of chain) [periplasm] + 0.005381 Two linked disacharide tetrapeptide murein units (uncrosslinked, middle of chain) [periplasm] + 0.005448 Two disacharide linked murein units, tetrapeptide corsslinked tetrapeptide (A2pm->D-ala) (middle of chain) [periplasm] + 0.000673 Three disacharide linked murein units (tetrapeptide crosslinked tetrapeptide (A2pm->D-ala) & tetrapeptide corsslinked tetrapeptide (A2pm->D-ala)) (middle of chain) [periplasm] + 0.001787 NAD(1-) [cytosol] + 4.5e-05 NADH(2-) [cytosol] + 0.000112 NADP(3-) [cytosol] + 0.000335 NADPH(4-) [cytosol] + 0.012379 ammonium [cytosol] + 0.000307 nickel(2+) [cytosol] + 0.044164 1,2-dihexadecanoyl-sn-glycero-3-phosphoethanolamine zwitterion [periplasm] + 0.03435 Phosphatidylethanolamine (dihexadec-9enoyl, n-C16:1) [periplasm] + 0.017704 Phosphatidylethanolamine (dioctadec-11-enoyl, n-C18:1) [periplasm] + 0.010599 Phosphatidylglycerol (dihexadecanoyl, n-C16:0) [periplasm] + 0.008244 Phosphatidylglycerol (dihexadec-9-enoyl, n-C16:1) [periplasm] + 0.004249 Phosphatidylglycerol (dioctadec-11-enoyl, n-C18:1) [periplasm] + 0.180021 L-phenylalanine zwitterion [cytosol] + 0.000223 ferroheme b(2-) [cytosol] + 0.214798 L-proline [cytosol] + 0.03327 1,4-butanediammonium [cytosol] + 0.000223 pyridoxal 5'-phosphate(2-) [cytosol] + 0.000223 ubiquinol-8 [cytosol] + 0.000223 riboflavin [cytosol] + 0.209684 L-serine [cytosol] + 0.000223 siroheme(8-) [cytosol] + 0.004126 sulfate [cytosol] + 0.006744 spermidine(3+) [cytosol] + 9.8e-05 succinyl-CoA(5-) [cytosol] + 0.000223 (6S)-5,6,7,8-tetrahydrofolate(2-) [cytosol] + 0.000223 thiamine(1+) diphosphate(3-) [cytosol] + 0.246506 L-threonine zwitterion [cytosol] + 0.055234 L-tryptophan zwitterion [cytosol] + 0.133993 L-tyrosine [cytosol] + 5.5e-05 ditrans,polycis-undecaprenyl diphosphate(3-) [cytosol] + 0.140101 UTP(4-) [cytosol] + 0.411184 L-valine zwitterion [cytosol] + 0.000324 zinc(2+) [cytosol] -> 75.3772 ADP(3-) [cytosol] + 75.3772 hydron [cytosol] + 75.3732 phosphate [cytosol] + 0.749831 diphosphate(3-) [cytosol]

19. Ribonucleoside-diphosphate reductase (ADP) (__Ecoli_panGEMs__RNDR1)
   ADP(3-) + Reduced thioredoxin -> dADP(3-) + H2O + Oxidized thioredoxin  (cytosol)
   Genes: (GGCOJIHN_04820 and GGCOJIHN_05235 and GGCOJIHN_05234) or (GGCOJIHN_03491 and GGCOJIHN_05235 and GGCOJIHN_05234)

20. Thioredoxin reductase (NADPH) (__Ecoli_panGEMs__TRDR)
   hydron + NADPH(4-) + Oxidized thioredoxin -> NADP(3-) + Reduced thioredoxin  (cytosol)
   Genes: (GGCOJIHN_01701 and GGCOJIHN_03491) or (GGCOJIHN_04820 and GGCOJIHN_01701)

21. Ribonucleoside-diphosphate reductase (CDP) (__Ecoli_panGEMs__RNDR3)
   CDP(3-) + Reduced thioredoxin -> dCDP(3-) + H2O + Oxidized thioredoxin  (cytosol)
   Genes: (GGCOJIHN_03491 and GGCOJIHN_05235 and GGCOJIHN_05234) or (GGCOJIHN_04820 and GGCOJIHN_05235 and GGCOJIHN_05234)

22. Ribonucleoside-diphosphate reductase (UDP) (__Ecoli_panGEMs__RNDR4)
   Reduced thioredoxin + UDP(3-) -> dUDP(3-) + H2O + Oxidized thioredoxin  (cytosol)
   Genes: (GGCOJIHN_03491 and GGCOJIHN_05235 and GGCOJIHN_05234) or (GGCOJIHN_05235 and GGCOJIHN_05234 and GGCOJIHN_04820)

23. Phosphoadenylyl-sulfate reductase (thioredoxin) (__Ecoli_panGEMs__PAPSR)
   3'-phosphonato-5'-adenylyl sulfate(4-) + Reduced thioredoxin -> 2 hydron + adenosine 3',5'-bismonophosphate(4-) + sulfite + Oxidized thioredoxin  (cytosol)
   Genes: (GGCOJIHN_04820 and GGCOJIHN_04590) or (GGCOJIHN_03491 and GGCOJIHN_04590)

24. FMN adenylyltransferase (__Ecoli_panGEMs__FMNAT)
   ATP(4-) + FMN + hydron -> FAD + diphosphate(3-)  (cytosol)
   Genes: GGCOJIHN_02714

25. Glutamyl-tRNA reductase (__Ecoli_panGEMs__GLUTRR)
   L-Glutamyl-tRNA(Glu) + hydron + NADPH(4-) -> (S)-4-amino-5-oxopentanoic acid + NADP(3-) + TRNA (Glu)  (cytosol)
   Genes: GGCOJIHN_00110

26. Glutamyl-tRNA synthetase (__Ecoli_panGEMs__GLUTRS)
   ATP(4-) + L-glutamate(1-) + TRNA (Glu) -> adenosine 5'-monophosphate(2-) + L-Glutamyl-tRNA(Glu) + diphosphate(3-)  (cytosol)
   Genes: GGCOJIHN_05001

27. glutamate dehydrogenase (NADP) (GLUDy_1)
   L-glutamate(1-) + H2O + NADP(3-) <-> 2-oxoglutarate(2-) + hydron + NADPH(4-) + ammonium  (cytosol)
   Genes: GGCOJIHN_00824 or (GGCOJIHN_04072 and GGCOJIHN_04073)
   Rhea 11612

28. Beta-ketoacyl-ACP synthase (__Ecoli_panGEMs__KAS14)
   Acetyl-ACP + hydron + Malonyl-[acyl-carrier protein] -> Acyl carrier protein + Acetoacetyl-ACP + CO2  (cytosol)
   Genes: GGCOJIHN_05150 or GGCOJIHN_01236

29. Acyl-[acyl-carrier-protein] synthetase (n-C14:0) (__Ecoli_panGEMs__AACPS1)
   Acyl carrier protein + ATP(4-) + tetradecanoate -> adenosine 5'-monophosphate(2-) + Myristoyl-ACP (n-C14:0ACP) + diphosphate(3-)  (cytosol)
   Genes: GGCOJIHN_01237 and GGCOJIHN_04507

30. Endotoxin Synthesis (myristoyl transferase) (__Ecoli_panGEMs__EDTXS2)
   KDO(2)-lipid IV(A) with laurate + Myristoyl-ACP (n-C14:0ACP) -> Acyl carrier protein + (Kdo)2-lipid A(6-) (E. coli)  (cytosol)
   Genes: GGCOJIHN_00241

31. Malonyl-CoA-ACP transacylase (__Ecoli_panGEMs__MCOATA)
   Acyl carrier protein + malonyl-CoA(5-) <-> coenzyme A(4-) + Malonyl-[acyl-carrier protein]  (cytosol)
   Genes: GGCOJIHN_01237 and GGCOJIHN_01239

32. Malonyl-ACP decarboxylase (__Ecoli_panGEMs__MACPD)
   hydron + Malonyl-[acyl-carrier protein] -> Acetyl-ACP + CO2  (cytosol)
   Genes: GGCOJIHN_05150

33. Acetyl-CoA ACP transacylase (__Ecoli_panGEMs__ACOATA)
   Acyl carrier protein + acetyl-CoA(4-) <-> Acetyl-ACP + coenzyme A(4-)  (cytosol)
   Genes: GGCOJIHN_01237 and GGCOJIHN_01240

34. Acyl-carrier protein synthase (__Ecoli_panGEMs__ACPS1)
   Apoprotein + coenzyme A(4-) -> Acyl carrier protein + hydron + adenosine 3',5'-bismonophosphate(4-)  (cytosol)
   Genes: GGCOJIHN_04839 or GGCOJIHN_03819

35. Acyl-[acyl-carrier-protein] synthetase  (n-C14:1) (__Ecoli_panGEMs__AACPS2)
   Acyl carrier protein + ATP(4-) + myristoleate -> adenosine 5'-monophosphate(2-) + diphosphate(3-) + Cis-tetradec-7-enoyl-[acyl-carrier protein] (n-C14:1)  (cytosol)
   Genes: GGCOJIHN_01237 and GGCOJIHN_04507

36. 3-oxoacyl-[acyl-carrier-protein] synthase (n-C16:1) (__Ecoli_panGEMs__3OAS161)
   hydron + Malonyl-[acyl-carrier protein] + Cis-tetradec-7-enoyl-[acyl-carrier protein] (n-C14:1) -> 3-oxo-cis-palm-9-eoyl-[acyl-carrier protein] + Acyl carrier protein + CO2  (cytosol)
   Genes: GGCOJIHN_05150

37. 3-oxoacyl-[acyl-carrier-protein] reductase (n-C16:1) (__Ecoli_panGEMs__3OAR161)
   3-oxo-cis-palm-9-eoyl-[acyl-carrier protein] + hydron + NADPH(4-) -> (R)-3-hydroxy-cis-palm-9-eoyl-[acyl-carrier protein] + NADP(3-)  (cytosol)
   Genes: GGCOJIHN_01238

38. 3-hydroxyacyl-[acyl-carrier-protein] dehydratase (n-C16:1) (__Ecoli_panGEMs__3HAD161)
   (R)-3-hydroxy-cis-palm-9-eoyl-[acyl-carrier protein] -> H2O + Trans-3-cis-9-palmitoleoyl-[acyl-carrier protein]  (cytosol)
   Genes: GGCOJIHN_01633 or GGCOJIHN_02557

39. Enoyl-[acyl-carrier-protein] reductase (NADH) (n-C16:1) (__Ecoli_panGEMs__EAR161x)
   hydron + NADH(2-) + Trans-3-cis-9-palmitoleoyl-[acyl-carrier protein] -> Cis-hexadec-9-enoyl-[acyl-carrier protein] (n-C16:1) + NAD(1-)  (cytosol)
   Genes: GGCOJIHN_01021

40. Endotoxin Synthesis (palmitoleoyl ACP) (__Ecoli_panGEMs__EDTXS3)
   Cis-hexadec-9-enoyl-[acyl-carrier protein] (n-C16:1) + (KDO)2-lipid IVA(6-) -> Acyl carrier protein + KDO(2)-lipid IV(A) with palmitoleoyl  (cytosol)
   Genes: GGCOJIHN_05018

41. Acyl-[acyl-carrier-protein] synthetase  (n-C16:0) (__Ecoli_panGEMs__AACPS3)
   Acyl carrier protein + ATP(4-) + hexadecanoate -> adenosine 5'-monophosphate(2-) + Palmitoyl-ACP (n-C16:0ACP) + diphosphate(3-)  (cytosol)
   Genes: GGCOJIHN_01237 and GGCOJIHN_04507

42. Glycerol-3-phosphate acyltransferase (C16:0) (__Ecoli_panGEMs__G3PAT160)
   sn-glycerol 3-phosphate(2-) + Palmitoyl-ACP (n-C16:0ACP) -> 1-palmitoyl-sn-glycerol 3-phosphate(2-) + Acyl carrier protein  (cytosol)
   Genes: GGCOJIHN_01237 and GGCOJIHN_03199

43. 1-hexadecanoyl-sn-glycerol 3-phosphate O-acyltransferase (n-C16:0) (__Ecoli_panGEMs__AGPAT160)
   1-palmitoyl-sn-glycerol 3-phosphate(2-) + Palmitoyl-ACP (n-C16:0ACP) -> Acyl carrier protein + 1,2-dihexadecanoyl-sn-glycerol-3-phosphate(2-)  (cytosol)
   Genes: GGCOJIHN_04269

44. Acyl-[acyl-carrier-protein] synthetase  (n-C16:1) (__Ecoli_panGEMs__AACPS4)
   Acyl carrier protein + ATP(4-) + palmitoleate -> adenosine 5'-monophosphate(2-) + Cis-hexadec-9-enoyl-[acyl-carrier protein] (n-C16:1) + diphosphate(3-)  (cytosol)
   Genes: GGCOJIHN_04507 and GGCOJIHN_01237

45. 3-oxoacyl-[acyl-carrier-protein] synthase (n-C18:1) (__Ecoli_panGEMs__3OAS181)
   hydron + Cis-hexadec-9-enoyl-[acyl-carrier protein] (n-C16:1) + Malonyl-[acyl-carrier protein] -> 3-oxo-cis-vacc-11-enoyl-[acyl-carrier protein] + Acyl carrier protein + CO2  (cytosol)
   Genes: GGCOJIHN_01236

46. 3-oxoacyl-[acyl-carrier-protein] reductase (n-C18:1) (__Ecoli_panGEMs__3OAR181)
   3-oxo-cis-vacc-11-enoyl-[acyl-carrier protein] + hydron + NADPH(4-) -> (R)-3-hydroxy-cis-vacc-11-enoyl-[acyl-carrier protein] + NADP(3-)  (cytosol)
   Genes: GGCOJIHN_01238

47. 3-hydroxyacyl-[acyl-carrier-protein] dehydratase (n-C18:1) (__Ecoli_panGEMs__3HAD181)
   (R)-3-hydroxy-cis-vacc-11-enoyl-[acyl-carrier protein] -> H2O + Trans-3-cis-11-vacceoyl-[acyl-carrier protein]  (cytosol)
   Genes: GGCOJIHN_01633 or GGCOJIHN_02557

48. Enoyl-[acyl-carrier-protein] reductase (NADH) (n-C18:1) (__Ecoli_panGEMs__EAR181x)
   hydron + NADH(2-) + Trans-3-cis-11-vacceoyl-[acyl-carrier protein] -> NAD(1-) + Cis-octadec-11-enoyl-[acyl-carrier protein] (n-C18:1)  (cytosol)
   Genes: GGCOJIHN_01021

49. Glycerol-3-phosphate acyltransferase (C18:1) (__Ecoli_panGEMs__G3PAT181)
   sn-glycerol 3-phosphate(2-) + Cis-octadec-11-enoyl-[acyl-carrier protein] (n-C18:1) -> 1-octadec-11-enoyl-sn-glycerol 3-phosphate + Acyl carrier protein  (cytosol)
   Genes: GGCOJIHN_01237 and GGCOJIHN_03199

50. 1-octadec-7-enoyl-sn-glycerol 3-phosphate O-acyltransferase (n-C18:1) (__Ecoli_panGEMs__AGPAT181)
   1-octadec-11-enoyl-sn-glycerol 3-phosphate + Cis-octadec-11-enoyl-[acyl-carrier protein] (n-C18:1) -> Acyl carrier protein + 1,2-dioctadec-11-enoyl-sn-glycerol 3-phosphate  (cytosol)
   Genes: GGCOJIHN_04269

51. UDP-N-acetylglucosamine acyltransferase (__Ecoli_panGEMs__UAGAAT)
   (R)-3-Hydroxytetradecanoyl-[acyl-carrier protein] + UDP-N-acetyl-alpha-D-glucosamine(2-) <-> Acyl carrier protein + UDP-3-O-[(3R)-3-hydroxytetradecanoyl]-N-acetylglucosamine(2-)  (cytosol)
   Genes: GGCOJIHN_01237 and GGCOJIHN_02556

52. Acyl-[acyl-carrier-protein] synthetase  (n-C18:1) (__Ecoli_panGEMs__AACPS5)
   Acyl carrier protein + ATP(4-) + oleate -> adenosine 5'-monophosphate(2-) + Cis-octadec-11-enoyl-[acyl-carrier protein] (n-C18:1) + diphosphate(3-)  (cytosol)
   Genes: GGCOJIHN_01237 and GGCOJIHN_04507

53. Acyl-(acyl carrier protein):phosphate acyltransferase (C18:1) (__Ecoli_panGEMs__ACPPAT181)
   hydron + Cis-octadec-11-enoyl-[acyl-carrier protein] (n-C18:1) + phosphate -> Acyl carrier protein + Octadecanoyl-phosphate (n-C18:1)  (cytosol)
   Genes: GGCOJIHN_01237 and GGCOJIHN_01241

54. Acyl-[acyl-carrier-protein] synthetase  (n-C10:0) (__Ecoli_panGEMs__AACPS8)
   Acyl carrier protein + ATP(4-) + decanoate -> adenosine 5'-monophosphate(2-) + Decanoyl-ACP (n-C10:0ACP) + diphosphate(3-)  (cytosol)
   Genes: GGCOJIHN_01237 and GGCOJIHN_04507

55. 3-oxoacyl-[acyl-carrier-protein] synthase (n-C12:0) (__Ecoli_panGEMs__3OAS120)
   Decanoyl-ACP (n-C10:0ACP) + hydron + Malonyl-[acyl-carrier protein] -> 3-Oxododecanoyl-[acyl-carrier protein] + Acyl carrier protein + CO2  (cytosol)
   Genes: GGCOJIHN_01236 or GGCOJIHN_05150

56. 3-oxoacyl-[acyl-carrier-protein] reductase (n-C12:0) (__Ecoli_panGEMs__3OAR120)
   3-Oxododecanoyl-[acyl-carrier protein] + hydron + NADPH(4-) <-> (R)-3-Hydroxydodecanoyl-[acyl-carrier protein] + NADP(3-)  (cytosol)
   Genes: GGCOJIHN_01238

57. 3-hydroxyacyl-[acyl-carrier-protein] dehydratase (n-C12:0) (__Ecoli_panGEMs__3HAD120)
   (R)-3-Hydroxydodecanoyl-[acyl-carrier protein] -> H2O + Trans-Dodec-2-enoyl-[acyl-carrier protein]  (cytosol)
   Genes: GGCOJIHN_02557 or GGCOJIHN_01633

58. Enoyl-[acyl-carrier-protein] reductase (NADPH) (n-C12:0) (__Ecoli_panGEMs__EAR120y)
   hydron + NADPH(4-) + Trans-Dodec-2-enoyl-[acyl-carrier protein] -> Dodecanoyl-ACP (n-C12:0ACP) + NADP(3-)  (cytosol)
   Genes: GGCOJIHN_01021

59. Endotoxin Synthesis (lauroyl transferase) (__Ecoli_panGEMs__EDTXS1)
   Dodecanoyl-ACP (n-C12:0ACP) + (KDO)2-lipid IVA(6-) -> Acyl carrier protein + KDO(2)-lipid IV(A) with laurate  (cytosol)
   Genes: GGCOJIHN_01276

60. Acyl-[acyl-carrier-protein] synthetase  (n-C8:0) (__Ecoli_panGEMs__AACPS9)
   Acyl carrier protein + ATP(4-) + octanoate -> adenosine 5'-monophosphate(2-) + Octanoyl-ACP (n-C8:0ACP) + diphosphate(3-)  (cytosol)
   Genes: GGCOJIHN_01237 and GGCOJIHN_04507

61. 3-oxoacyl-[acyl-carrier-protein] synthase (n-C10:0) (__Ecoli_panGEMs__3OAS100)
   hydron + Malonyl-[acyl-carrier protein] + Octanoyl-ACP (n-C8:0ACP) -> 3-Oxodecanoyl-[acyl-carrier protein] + Acyl carrier protein + CO2  (cytosol)
   Genes: GGCOJIHN_05150 or GGCOJIHN_01236

62. 3-oxoacyl-[acyl-carrier-protein] reductase (n-C10:0) (__Ecoli_panGEMs__3OAR100)
   3-Oxodecanoyl-[acyl-carrier protein] + hydron + NADPH(4-) <-> (R)-3-Hydroxydecanoyl-[acyl-carrier protein] + NADP(3-)  (cytosol)
   Genes: GGCOJIHN_01238

63. 3-hydroxyacyl-[acyl-carrier-protein] dehydratase (n-C10:0) (__Ecoli_panGEMs__3HAD100)
   (R)-3-Hydroxydecanoyl-[acyl-carrier protein] -> H2O + Trans-Dec-2-enoyl-[acyl-carrier protein]  (cytosol)
   Genes: GGCOJIHN_01633 or GGCOJIHN_02557

64. Trans-2-decenoyl-ACP isomerase (__Ecoli_panGEMs__T2DECAI)
   Trans-Dec-2-enoyl-[acyl-carrier protein] <-> Cis-dec-3-enoyl-[acyl-carrier protein] (n-C10:1)  (cytosol)
   Genes: GGCOJIHN_01633

65. 3-oxoacyl-[acyl-carrier-protein] synthase (n-C12:1) (__Ecoli_panGEMs__3OAS121)
   Cis-dec-3-enoyl-[acyl-carrier protein] (n-C10:1) + hydron + Malonyl-[acyl-carrier protein] -> 3-oxo-cis-dodec-5-enoyl-[acyl-carrier protein] + Acyl carrier protein + CO2  (cytosol)
   Genes: GGCOJIHN_05150

66. 3-oxoacyl-[acyl-carrier-protein] reductase (n-C12:1) (__Ecoli_panGEMs__3OAR121)
   3-oxo-cis-dodec-5-enoyl-[acyl-carrier protein] + hydron + NADPH(4-) -> (R)-3-hydroxy-cis-dodec-5-enoyl-[acyl-carrier protein] + NADP(3-)  (cytosol)
   Genes: GGCOJIHN_01238

67. 3-hydroxyacyl-[acyl-carrier-protein] dehydratase (n-C12:1) (__Ecoli_panGEMs__3HAD121)
   (R)-3-hydroxy-cis-dodec-5-enoyl-[acyl-carrier protein] -> H2O + Trans-3-cis-5-dodecenoyl-[acyl-carrier protein]  (cytosol)
   Genes: GGCOJIHN_01633 or GGCOJIHN_02557

68. Enoyl-[acyl-carrier-protein] reductase (NADPH) (n-C12:1) (__Ecoli_panGEMs__EAR121y)
   hydron + NADPH(4-) + Trans-3-cis-5-dodecenoyl-[acyl-carrier protein] -> Cis-dodec-5-enoyl-[acyl-carrier protein] (n-C12:1) + NADP(3-)  (cytosol)
   Genes: GGCOJIHN_01021

69. 3-oxoacyl-[acyl-carrier-protein] synthase (n-C14:1) (__Ecoli_panGEMs__3OAS141)
   Cis-dodec-5-enoyl-[acyl-carrier protein] (n-C12:1) + hydron + Malonyl-[acyl-carrier protein] -> 3-oxo-cis-myristol-7-eoyl-[acyl-carrier protein] + Acyl carrier protein + CO2  (cytosol)
   Genes: GGCOJIHN_05150

70. 3-oxoacyl-[acyl-carrier-protein] reductase (n-C14:1) (__Ecoli_panGEMs__3OAR141)
   3-oxo-cis-myristol-7-eoyl-[acyl-carrier protein] + hydron + NADPH(4-) -> (R)-3-hydroxy-cis-myristol-7-eoyl-[acyl-carrier protein] + NADP(3-)  (cytosol)
   Genes: GGCOJIHN_01238

71. 3-hydroxyacyl-[acyl-carrier-protein] dehydratase (n-C14:1) (__Ecoli_panGEMs__3HAD141)
   (R)-3-hydroxy-cis-myristol-7-eoyl-[acyl-carrier protein] -> H2O + Trans-3-cis-7-myristoleoyl-[acyl-carrier protein]  (cytosol)
   Genes: GGCOJIHN_01633 or GGCOJIHN_02557

72. Enoyl-[acyl-carrier-protein] reductase (NADPH) (n-C14:1) (__Ecoli_panGEMs__EAR141y)
   hydron + NADPH(4-) + Trans-3-cis-7-myristoleoyl-[acyl-carrier protein] -> NADP(3-) + Cis-tetradec-7-enoyl-[acyl-carrier protein] (n-C14:1)  (cytosol)
   Genes: GGCOJIHN_01021

73. Glycerol-3-phosphate acyltransferase (C14:1) (__Ecoli_panGEMs__G3PAT141)
   sn-glycerol 3-phosphate(2-) + Cis-tetradec-7-enoyl-[acyl-carrier protein] (n-C14:1) -> 1-tetradec-7-enoyl-sn-glycerol 3-phosphate + Acyl carrier protein  (cytosol)
   Genes: GGCOJIHN_01237 and GGCOJIHN_03199

74. 1-tetradec-7-enoyl-sn-glycerol 3-phosphate O-acyltransferase (n-C14:1) (__Ecoli_panGEMs__AGPAT141)
   1-tetradec-7-enoyl-sn-glycerol 3-phosphate + Cis-tetradec-7-enoyl-[acyl-carrier protein] (n-C14:1) -> Acyl carrier protein + 1,2-ditetradec-7-enoyl-sn-glycerol 3-phosphate  (cytosol)
   Genes: GGCOJIHN_04269

75. Acyl-[acyl-carrier-protein] synthetase  (n-C18:0) (__Ecoli_panGEMs__AACPS6)
   Acyl carrier protein + ATP(4-) + octadecanoate -> adenosine 5'-monophosphate(2-) + Octadecanoyl-ACP (n-C18:0ACP) + diphosphate(3-)  (cytosol)
   Genes: GGCOJIHN_01237 and GGCOJIHN_04507

76. Glycerol-3-phosphate acyltransferase (C18:0) (__Ecoli_panGEMs__G3PAT180)
   sn-glycerol 3-phosphate(2-) + Octadecanoyl-ACP (n-C18:0ACP) -> 1-stearoyl-sn-glycero-3-phosphate(2-) + Acyl carrier protein  (cytosol)
   Genes: GGCOJIHN_01237 and GGCOJIHN_03199

77. 1-octadecanoyl-sn-glycerol 3-phosphate O-acyltransferase (n-C18:0) (__Ecoli_panGEMs__AGPAT180)
   1-stearoyl-sn-glycero-3-phosphate(2-) + Octadecanoyl-ACP (n-C18:0ACP) -> Acyl carrier protein + 1,2-dioctadecanoyl-sn-glycerol 3-phosphate  (cytosol)
   Genes: GGCOJIHN_04269

78. Acyl-[acyl-carrier-protein] synthetase  (n-C12:0) (__Ecoli_panGEMs__AACPS7)
   Acyl carrier protein + ATP(4-) + dodecanoate -> adenosine 5'-monophosphate(2-) + Dodecanoyl-ACP (n-C12:0ACP) + diphosphate(3-)  (cytosol)
   Genes: GGCOJIHN_01237 and GGCOJIHN_04507

79. 1-tetradecanoyl-sn-glycerol 3-phosphate O-acyltransferase (n-C12:0) (__Ecoli_panGEMs__AGPAT120)
   1-lauroyl-sn-glycerol 3-phosphate(2-) + Dodecanoyl-ACP (n-C12:0ACP) -> Acyl carrier protein + 1,2-didodecanoyl-sn-glycerol 3-phosphate  (cytosol)
   Genes: GGCOJIHN_04269

80. Phosphatidate phosphatase (n-C12:0) (__Ecoli_panGEMs__PAPA120)
   H2O + 1,2-didodecanoyl-sn-glycerol 3-phosphate -> 1,2-dilauroyl-sn-glycerol + phosphate  (cytosol)
   Genes: GGCOJIHN_01033

81. Diacylglycerol kinase (n-C12:0) (__Ecoli_panGEMs__DAGK120)
   1,2-dilauroyl-sn-glycerol + ATP(4-) -> ADP(3-) + hydron + 1,2-didodecanoyl-sn-glycerol 3-phosphate  (cytosol)
   Genes: GGCOJIHN_01383

82. CDP-diacylglycerol synthetase (n-C12:0) (__Ecoli_panGEMs__DASYN120)
   CTP(4-) + hydron + 1,2-didodecanoyl-sn-glycerol 3-phosphate -> CDP-1,2-didodecanoylglycerol + diphosphate(3-)  (cytosol)
   Genes: GGCOJIHN_00411

83. Phosphatidylglycerol synthase (n-C12:0) (__Ecoli_panGEMs__PGSA120)
   CDP-1,2-didodecanoylglycerol + sn-glycerol 3-phosphate(2-) -> cytidine 5'-monophosphate(2-) + hydron + Phosphatidylglycerophosphate (didodecanoyl, n-C12:0)  (cytosol)
   Genes: GGCOJIHN_05728

84. Phosphatidylglycerol phosphate phosphatase (n-C14:0) (__Ecoli_panGEMs__PGPP120)
   H2O + Phosphatidylglycerophosphate (didodecanoyl, n-C12:0) -> Phosphatidylglycerol (didodecanoyl, n-C12:0) + phosphate  (cytosol)
   Genes: GGCOJIHN_02292 or GGCOJIHN_01033

85. Lysophospholipase L2 (acyltransferase, 2-acyl-glycerophosphoglycerol, n-C12:0) (__Ecoli_panGEMs__LPLIPAL2ATG120)
   2-Acyl-sn-glycero-3-phosphoglycerol (n-C12:0) + Phosphatidylglycerol (didodecanoyl, n-C12:0) -> Acyl phosphatidylglycerol (n-C12:0) + sn-glycero-3-phosphoglycerol(1-)  (cytosol)
   Genes: GGCOJIHN_03442

86. Lysophospholipase L2 (acyltransferase, 2-acyl-glycerophosphoethanolamine, n-C12:0) (__Ecoli_panGEMs__LPLIPAL2ATE120)
   2-Acyl-sn-glycero-3-phosphoethanolamine (n-C12:0) + Phosphatidylglycerol (didodecanoyl, n-C12:0) -> Acyl phosphatidylglycerol (n-C12:0) + glycerophosphatidylethanolamine  (cytosol)
   Genes: GGCOJIHN_03442

87. FAD reductase (__Ecoli_panGEMs__FADRx)
   FAD + hydron + NADH(2-) -> FADH2(2-) + NAD(1-)  (cytosol)
   Genes: GGCOJIHN_03425

88. Fe(III) reduction (__Ecoli_panGEMs__FE3Ri)
   FADH2(2-) + 2 iron(3+) -> FAD + 2 iron(2+) + 2 hydron  (cytosol)
   Genes: GGCOJIHN_03425

89. Sirohydrochlorin ferrochelatase (__Ecoli_panGEMs__SHCHF)
   iron(2+) + Sirohydrochlorin -> 3 hydron + siroheme(8-)  (cytosol)
   Genes: GGCOJIHN_03924

90. FMN reductase (__Ecoli_panGEMs__FMNRx2)
   FMN + hydron + NADPH(4-) -> FMNH2(2-) + NADP(3-)  (cytosol)
   Genes: GGCOJIHN_03425 or GGCOJIHN_01650 or (GGCOJIHN_04588 and GGCOJIHN_04589)

91. FMNH2-dependent monooxygenase (__Ecoli_panGEMs__FDMO)
   FMNH2(2-) + isethionate + dioxygen -> FMN + (Z)-1,2-ethenediol + H2O + hydron + sulfite  (cytosol)
   Genes: GGCOJIHN_01652

92. Acid phosphatase (FMN) (__Ecoli_panGEMs__ACP1_FMN)
   FMN + H2O -> phosphate + riboflavin  (cytosol)
   Genes: GGCOJIHN_03456 or GGCOJIHN_02261 or GGCOJIHN_01745

93. Riboflavin kinase (__Ecoli_panGEMs__RBFK)
   ATP(4-) + riboflavin -> ADP(3-) + FMN + hydron  (cytosol)
   Genes: GGCOJIHN_02714

94. FMN reductase (__Ecoli_panGEMs__FMNRx)
   FMN + hydron + NADH(2-) -> FMNH2(2-) + NAD(1-)  (cytosol)
   Genes: GGCOJIHN_01650 or GGCOJIHN_03425

95. FMNH2-dependent monooxygenase (ethanesulfonate) (__Ecoli_panGEMs__FDMO3)
   ethanesulfonate + FMNH2(2-) + dioxygen -> acetaldehyde + FMN + H2O + hydron + sulfite  (cytosol)
   Genes: GGCOJIHN_01652

96. 5,10-methylenetetrahydrofolate reductase (NADH) (__Ecoli_panGEMs__MTHFR2)
   2 hydron + (6R)-5,10-methylenetetrahydrofolate(2-) + NADH(2-) -> 5-Methyltetrahydrofolate + NAD(1-)  (cytosol)
   Genes: GGCOJIHN_03314

97. Methionine synthase (__Ecoli_panGEMs__METS)
   5-Methyltetrahydrofolate + L-homocysteine zwitterion -> hydron + L-methionine + (6S)-5,6,7,8-tetrahydrofolate(2-)  (cytosol)
   Genes: GGCOJIHN_03235 or GGCOJIHN_03438

98. Beta-ketoacyl-ACP synthase (2) (__Ecoli_panGEMs__KAS15)
   acetyl-CoA(4-) + hydron + Malonyl-[acyl-carrier protein] -> Acetoacetyl-ACP + CO2 + coenzyme A(4-)  (cytosol)
   Genes: GGCOJIHN_01240

99. 3-oxoacyl-[acyl-carrier-protein] reductase (n-C4:0) (__Ecoli_panGEMs__3OAR40)
   Acetoacetyl-ACP + hydron + NADPH(4-) <-> (3R)-3-Hydroxyacyl-[acyl-carrier protein] + NADP(3-)  (cytosol)
   Genes: GGCOJIHN_01238

100. 3-hydroxyacyl-[acyl-carrier-protein] dehydratase (n-C4:0) (__Ecoli_panGEMs__3HAD40)
   (3R)-3-Hydroxyacyl-[acyl-carrier protein] -> But-2-enoyl-[acyl-carrier protein] + H2O  (cytosol)
   Genes: GGCOJIHN_01633 or GGCOJIHN_02557

101. Enoyl-[acyl-carrier-protein] reductase (NADPH) (n-C4:0) (__Ecoli_panGEMs__EAR40y)
   But-2-enoyl-[acyl-carrier protein] + hydron + NADPH(4-) -> Butyryl-ACP (n-C4:0ACP) + NADP(3-)  (cytosol)
   Genes: GGCOJIHN_01021

102. 3-oxoacyl-[acyl-carrier-protein] synthase (n-C6:0) (__Ecoli_panGEMs__3OAS60)
   Butyryl-ACP (n-C4:0ACP) + hydron + Malonyl-[acyl-carrier protein] -> 3-Oxohexanoyl-[acyl-carrier protein] + Acyl carrier protein + CO2  (cytosol)
   Genes: GGCOJIHN_01236 or GGCOJIHN_05150

103. 3-oxoacyl-[acyl-carrier-protein] reductase (n-C6:0) (__Ecoli_panGEMs__3OAR60)
   3-Oxohexanoyl-[acyl-carrier protein] + hydron + NADPH(4-) <-> (R)-3-Hydroxyhexanoyl-[acyl-carrier protein] + NADP(3-)  (cytosol)
   Genes: GGCOJIHN_01238

104. 3-hydroxyacyl-[acyl-carrier-protein] dehydratase (n-C6:0) (__Ecoli_panGEMs__3HAD60)
   (R)-3-Hydroxyhexanoyl-[acyl-carrier protein] -> H2O + Trans-Hex-2-enoyl-[acyl-carrier protein]  (cytosol)
   Genes: GGCOJIHN_01633 or GGCOJIHN_02557

105. Enoyl-[acyl-carrier-protein] reductase (NADPH) (n-C6:0) (__Ecoli_panGEMs__EAR60y)
   hydron + NADPH(4-) + Trans-Hex-2-enoyl-[acyl-carrier protein] -> Hexanoyl-ACP (n-C6:0ACP) + NADP(3-)  (cytosol)
   Genes: GGCOJIHN_01021

106. 3-oxoacyl-[acyl-carrier-protein] synthase (n-C8:0) (__Ecoli_panGEMs__3OAS80)
   hydron + Hexanoyl-ACP (n-C6:0ACP) + Malonyl-[acyl-carrier protein] -> 3-Oxooctanoyl-[acyl-carrier protein] + Acyl carrier protein + CO2  (cytosol)
   Genes: GGCOJIHN_05150 or GGCOJIHN_01236

107. 3-oxoacyl-[acyl-carrier-protein] reductase (n-C8:0) (__Ecoli_panGEMs__3OAR80)
   3-Oxooctanoyl-[acyl-carrier protein] + hydron + NADPH(4-) <-> (R)-3-Hydroxyoctanoyl-[acyl-carrier protein] + NADP(3-)  (cytosol)
   Genes: GGCOJIHN_01238

108. 3-hydroxyacyl-[acyl-carrier-protein] dehydratase (n-C8:0) (__Ecoli_panGEMs__3HAD80)
   (R)-3-Hydroxyoctanoyl-[acyl-carrier protein] -> H2O + Trans-Oct-2-enoyl-[acyl-carrier protein]  (cytosol)
   Genes: GGCOJIHN_01633 or GGCOJIHN_02557

109. Enoyl-[acyl-carrier-protein] reductase (NADPH) (n-C8:0) (__Ecoli_panGEMs__EAR80y)
   hydron + NADPH(4-) + Trans-Oct-2-enoyl-[acyl-carrier protein] -> NADP(3-) + Octanoyl-ACP (n-C8:0ACP)  (cytosol)
   Genes: GGCOJIHN_01021

110. Fatty-acyl-ACP hydrolase (__Ecoli_panGEMs__FA80ACPHi)
   H2O + Octanoyl-ACP (n-C8:0ACP) -> Acyl carrier protein + hydron + octanoate  (cytosol)
   Genes: GGCOJIHN_02306

111. CDP-diacylglycerol synthetase (n-C16:1) (__Ecoli_panGEMs__DASYN161)
   CTP(4-) + hydron + 1,2-dihexadec-9-enoyl-sn-glycerol 3-phosphate -> CDP-1,2-dihexadec-9-enoylglycerol + diphosphate(3-)  (cytosol)
   Genes: GGCOJIHN_02562

112. CDP-Diacylglycerol pyrophostatase (n-C16:1) (__Ecoli_panGEMs__CDAPPA161)
   CDP-1,2-dihexadec-9-enoylglycerol + H2O -> cytidine 5'-monophosphate(2-) + 2 hydron + 1,2-dihexadec-9-enoyl-sn-glycerol 3-phosphate  (cytosol)
   Genes: GGCOJIHN_03341

113. Phosphatidate phosphatase (n-C16:1) (__Ecoli_panGEMs__PAPA161)
   H2O + 1,2-dihexadec-9-enoyl-sn-glycerol 3-phosphate -> 1,2-di-palmitoleoyl-2-sn-glycerol + phosphate  (cytosol)
   Genes: GGCOJIHN_01033

114. Diacylglycerol kinase (n-C16:1) (__Ecoli_panGEMs__DAGK161)
   1,2-di-palmitoleoyl-2-sn-glycerol + ATP(4-) -> ADP(3-) + hydron + 1,2-dihexadec-9-enoyl-sn-glycerol 3-phosphate  (cytosol)
   Genes: GGCOJIHN_03198

115. Ribonucleoside-diphosphate reductase (ADP) (glutaredoxin) (__Ecoli_panGEMs__RNDR1b)
   ADP(3-) + Glutaredoxin (reduced) -> dADP(3-) + Glutaredoxin (oxidized) + H2O  (cytosol)
   Genes: (GGCOJIHN_04687 and GGCOJIHN_04686 and GGCOJIHN_01266) or (GGCOJIHN_04687 and GGCOJIHN_04686 and GGCOJIHN_03662) or (GGCOJIHN_01740 and GGCOJIHN_04687 and GGCOJIHN_04686) or (GGCOJIHN_04687 and GGCOJIHN_04686 and GGCOJIHN_00714)